Glutathione metabolism in Escherichia coli PCN033
Subsystem of AGORA2 Escherichia coli PCN033, a genome-scale metabolic model of Escherichia coli PCN033, version 2.01. It holds 7 reactions and 12 genes.

1. (5-Glutamyl)-peptide:amino-acid 5-glutamyltransferase (5GLUP5T1), EC 2.3.2.2
   L-3-Cyanoalanine + L-glutamate + proton ⇌ gamma-Glutamyl-beta-cyanoalanine + Water  (cytosol)
   Genes: PPECC33_RS18655

2. (5-Glutamyl)-peptide:amino-acid 5-glutamyltransferase (5GLUP5T2), EC 2.3.2.2
   L-3-Cyanoalanine + L-glutamate + 2 proton → gamma-Glutamyl-3-aminopropiononitrile + Carbon dioxide + Water  (cytosol)
   Genes: PPECC33_RS18655

3. Alanyl Aminopeptidase (Cys-Gly) (AMPTASECG), EC 3.4.11.1, 3.4.11.2, 3.4.11.23, 3.4.13.-, 3.4.13.18
   L-cysteinylglycine + Water → L-cysteine + Glycine  (cytosol)
   Genes: PPECC33_RS00875 or PPECC33_RS23545 or PPECC33_RS12700 or PPECC33_RS05120 or PPECC33_RS01575 or PPECC33_RS04300 or PPECC33_RS13595 or (PPECC33_RS24045 or PPECC33_RS04300)

4. Gamma-Glutamylcysteine Synthetase (GLUCYS), EC 6.3.2.2
   ATP + L-cysteine + L-glutamate → ADP + gamma-L-Glutamyl-L-cysteine + proton + hydrogenphosphate  (cytosol)
   Genes: PPECC33_RS14495

5. Glutathione Synthetase (GTHS), EC 6.3.2.3
   ATP + gamma-L-Glutamyl-L-cysteine + Glycine → ADP + Reduced glutathione + proton + hydrogenphosphate  (cytosol)
   Genes: PPECC33_RS15980

6. glutathione disulfide reductase (GTHRD), EC 1.8.1.7
   2 Reduced glutathione + Nicotinamide adenine dinucleotide phosphate ⇌ Oxidized glutathione + proton + Nicotinamide adenine dinucleotide phosphate - reduced  (cytosol)
   Genes: PPECC33_RS19035

7. Gamma-glutamyltransferase (GGTA), EC 2.3.2.2
   L-cysteinylglycine + L-glutamate → Reduced glutathione + Water  (cytosol)
   Genes: PPECC33_RS18655